SRR9222274.asm1 (Gibbons-Lab/2021_microbiome_course_data): Pyrimidine metabolism
Organism: an organism or community that the file does not name
10 reactions and 9 genes.
The model file names no subsystems; reactions are grouped by the subsystem or pathway that their identifiers have in BiGG, VMH, KEGG or MetaCyc, so a group may be only a fragment of its pathway.

1. DCMP deaminase (DCMPDA), EC 3.5.4.12
   DCMP + H2O + H+ -> DUMP + Ammonium  (cytosol)
   Genes: k141_168_11 or k141_168_21

2. Thymidylate synthase (FAD dependent) (TMDS3), EC 2.1.1.148
   DUMP + H+ + 5,10-Methylenetetrahydrofolate + NADPH -> DTMP + NADP+ + 5,6,7,8-Tetrahydrofolate  (cytosol)
   Genes: k141_239_26

3. Dihydropyrimidinase (DHPD), EC 3.5.2.2
   5,6-dihydrouracil + H2O -> N-Carbamoyl-beta-alanine + H+  (cytosol)
   Genes: k141_20_12

4. Beta-ureidopropionase (BUPN), EC 3.5.1.6
   N-Carbamoyl-beta-alanine + H2O + 2 H+ -> Beta-Alanine + CO2 + Ammonium  (cytosol)

5. Pyrimidine-nucleoside phosphorylase (cytosine) (PYNP1), EC 2.4.2.2
   Cytosine + Alpha-D-Ribose 1-phosphate <-> Cytidine + Phosphate  (cytosol)
   Genes: k141_119_37

6. ITP:cytidine 5'-phosphotransferase (ITCY), EC 2.7.1.48
   Cytidine + ITP -> CMP + H+ + IDP  (cytosol)
   Genes: k141_196_3

7. Pyruvate kinase(5) (PYK5), EC 2.7.1.40
   H+ + IDP + Phosphoenolpyruvate -> ITP + Pyruvate  (cytosol)
   Genes: k141_119_39

8. Uridine kinase (ITP:Uridine) (URIK3), EC 2.7.1.48
   ITP + Uridine -> H+ + IDP + UMP  (cytosol)
   Genes: k141_156_45 or k141_196_3

9. RNTR3_2
   CTP + Reduced FMN -> DCTP + FMN C17H19N4O9P + H2O  (cytosol)
   Genes: k141_100_1

10. RNTR4_2
   Reduced FMN + UTP -> DUTP + FMN C17H19N4O9P + H2O  (cytosol)
   Genes: k141_100_1

Genes: k141_168_11, k141_168_21, k141_20_12, k141_196_3, k141_119_39, k141_119_37, k141_100_1, k141_239_26, k141_156_45